AGORA2 Moraxella catarrhalis CO72: Cholesterol metabolism
Organism: Moraxella catarrhalis CO72
5 reactions and 5 genes.
Reactions are grouped by the subsystem they have in other AGORA2 strains.

1. Dimethylallyltranstransferase (DMATT), EC 2.5.1.1
   Dimethylallyl diphosphate + Isopentenyl diphosphate => Geranyl diphosphate + Diphosphate  (cytoplasm)
   Genes: E9W_RS00675 and WP_003656733.1 and unknown genes

2. Geranyltranstransferase (GRTT), EC 2.5.1.10
   Geranyl diphosphate + Isopentenyl diphosphate => Farnesyl diphosphate + Diphosphate  (cytoplasm)
   Genes: DQN50_RS05550 or (E9W_RS00675 and WP_003656733.1 and unknown genes or E9W_RS00675

3. Farnesyltranstransferase (FRTT), EC 2.5.1.29
   Farnesyl diphosphate + Isopentenyl diphosphate => 2-trans,6-trans,10-trans-geranylgeranyl diphosphate(3-) + Diphosphate  (cytoplasm)
   Genes: DQN50_RS05550

4. Farnesyltranstransferase (Trans, Trans, Cis-Geranylgeranyl Diphosphate-Generating) (FT), EC 2.5.1.-
   Farnesyl diphosphate + Isopentenyl diphosphate => Diphosphate + trans,trans,cis-Geranylgeranyl diphosphate  (cytoplasm)
   Genes: E9W_RS04225

5. Squalene epoxidase (nad[c]) (SQLE)
   H+ + NADH + O2 + squalene => (S)-2,3-epoxysqualene + H2O + NAD+  (cytoplasm)
   Genes: WP_003659370.1